One subsystem of 382_genome (pavan-kumar-s/community_modelling), a genome-scale metabolic model of an organism or community that the file does not name: 5 reactions and 10 genes.

1. N-Acetyl-D-glucosamine-6-phosphate amidohydrolase, EC 3.5.1.25, 3.5.1.80
   H2O + N-Acetyl-D-glucosamine 6-phosphate => Acetate + D-Glucosamine phosphate  (cytosol)
   Genes: NODE_1_3952091_3950946 or NODE_1_1831547_1832674

2. N-Acetyl-D-galactosamine 6-phosphate amidohydrolase, EC 3.5.1.25, 3.5.1.80
   H2O + N-Acetyl-D-galactosamine 6-phosphate <=> Acetate + D-Galactosamine 6-phosphate  (cytosol)
   Genes: NODE_1_3952091_3950946 or NODE_1_1831547_1832674

3. rxn11877, EC 5.3.1.-
   H2O + D-Galactosamine 6-phosphate => H+ + NH3 + D-Tagatose 6-phosphate  (cytosol)
   Genes: NODE_1_1833036_1834187

4. ATP:D-tagatose-6-phosphate 1-phosphotransferase, EC 2.7.1.11
   ATP + D-Tagatose 6-phosphate => H+ + ADP + D-Tagatose 1,6-biphosphate  (cytosol)
   Genes: NODE_1_2685531_2686490 or NODE_1_795939_795016

5. D-tagatose 1,6-bisphosphate D-glyceraldehyde-3-phosphate-lyase (glycerone-phosphate-forming), EC 4.1.2.40
   D-Tagatose 1,6-biphosphate <=> Glycerone-phosphate + Glyceraldehyde3-phosphate  (cytosol)
   Genes: (NODE_1_711595_710744 or NODE_1_1949652_1948804 or NODE_1_1834203_1835060) and (NODE_1_1827670_1828947 or NODE_1_710718_709459)

Subsystem: D-galactosamine and N-acetyl-D-galactosamine degradation